A KEGG organism pathway
Organism: Helicobacter pylori oki828 (Prokaryotes > Bacteria > Campylobacterota > Helicobacter)
Projected from a reference pathway through KEGG orthologs, so not all of it need apply to this organism.

## Reaction sequence 1
1. Pimeloyl-[acyl-carrier protein] => 8-Amino-7-oxononanoate. Pimeloyl-[acyl-carrier protein] + L-Alanine <=> 8-Amino-7-oxononanoate + Acyl-carrier protein + CO2 (R10124, EC 2.3.1.47). Catalysed by 8-amino-7-oxononanoate synthase: HPOKI828_03055.
2. New starting compound: Pimeloyl-CoA => 8-Amino-7-oxononanoate. Pimeloyl-CoA + L-Alanine <=> 8-Amino-7-oxononanoate + CoA + CO2 (R03210, EC 2.3.1.47). Catalysed by 8-amino-7-oxononanoate synthase: HPOKI828_03055.
3. 8-Amino-7-oxononanoate => 7,8-Diaminononanoate. S-Adenosyl-L-methionine + 8-Amino-7-oxononanoate <=> S-Adenosyl-4-methylthio-2-oxobutanoate + 7,8-Diaminononanoate (R03231, EC 2.6.1.62). Catalysed by adenosylmethionine---8-amino-7-oxononanoate aminotransferase: HPOKI828_04945.
4. 7,8-Diaminononanoate => Dethiobiotin. ATP + 7,8-Diaminononanoate + CO2 <=> ADP + Orthophosphate + Dethiobiotin (R03182, EC 6.3.3.3). Catalysed by dethiobiotin synthetase: HPOKI828_07895.
5. Dethiobiotin => Biotin. Dethiobiotin + Sulfur donor + 2 S-Adenosyl-L-methionine + 2 e- + 2 H+ <=> Biotin + 2 L-Methionine + 2 5'-Deoxyadenosine (R01078, EC 2.8.1.6). Catalysed by biotin synthase: HPOKI828_07000.

## Reaction sequence 2 (genes listed for only part of it)
1. Malonyl-[acyl-carrier protein] => Malonyl-[acp] methyl ester. S-Adenosyl-L-methionine + Malonyl-[acyl-carrier protein] <=> S-Adenosyl-L-homocysteine + Malonyl-[acp] methyl ester (R09543, EC 2.1.1.197). Catalysed by malonyl-CoA O-methyltransferase: HPOKI828_06345.
2. Malonyl-[acp] methyl ester => 3-Ketoglutaryl-[acp] methyl ester. Malonyl-[acp] methyl ester + Malonyl-[acyl-carrier protein] <=> 3-Ketoglutaryl-[acp] methyl ester + CO2 + Acyl-carrier protein (R10115, EC 2.3.1.179). Catalysed by 3-oxoacyl-[acyl-carrier-protein] synthase II: HPOKI828_02845.
3. 3-Ketoglutaryl-[acp] methyl ester => 3-Hydroxyglutaryl-[acp] methyl ester. 3-Ketoglutaryl-[acp] methyl ester + NADPH + H+ <=> 3-Hydroxyglutaryl-[acp] methyl ester + NADP+ (R10116, EC 1.1.1.100). Catalysed by 3-oxoacyl-[acyl-carrier protein] reductase: HPOKI828_02860.
4. 3-Hydroxyglutaryl-[acp] methyl ester => Enoylglutaryl-[acp] methyl ester. 3-Hydroxyglutaryl-[acp] methyl ester <=> Enoylglutaryl-[acp] methyl ester + H2O (R10117, EC 4.2.1.59). Catalysed by 3-hydroxyacyl-[acyl-carrier-protein] dehydratase: HPOKI828_06945.
5. Enoylglutaryl-[acp] methyl ester => Glutaryl-[acp] methyl ester. Enoylglutaryl-[acp] methyl ester + NADPH + H+ <=> Glutaryl-[acp] methyl ester + NADP+ (R10118, EC 1.3.1.10). Catalysed by enoyl-[acyl-carrier protein] reductase I: HPOKI828_01050.
6. Glutaryl-[acp] methyl ester => 3-Ketopimeloyl-[acp] methyl ester. Glutaryl-[acp] methyl ester + Malonyl-[acyl-carrier protein] <=> 3-Ketopimeloyl-[acp] methyl ester + CO2 + Acyl-carrier protein (R10119, EC 2.3.1.179). Catalysed by 3-oxoacyl-[acyl-carrier-protein] synthase II: HPOKI828_02845.
7. 3-Ketopimeloyl-[acp] methyl ester => 3-Hydroxypimeloyl-[acp] methyl ester. 3-Ketopimeloyl-[acp] methyl ester + NADPH + H+ <=> 3-Hydroxypimeloyl-[acp] methyl ester + NADP+ (R10120, EC 1.1.1.100). Catalysed by 3-oxoacyl-[acyl-carrier protein] reductase: HPOKI828_02860.
8. 3-Hydroxypimeloyl-[acp] methyl ester => Enoylpimeloyl-[acp] methyl ester. 3-Hydroxypimeloyl-[acp] methyl ester <=> Enoylpimeloyl-[acp] methyl ester + H2O (R10121, EC 4.2.1.59). Catalysed by 3-hydroxyacyl-[acyl-carrier-protein] dehydratase: HPOKI828_06945.
9. Enoylpimeloyl-[acp] methyl ester => Pimeloyl-[acyl-carrier protein] methyl ester. Enoylpimeloyl-[acp] methyl ester + NADPH + H+ <=> Pimeloyl-[acyl-carrier protein] methyl ester + NADP+ (R10122, EC 1.3.1.10). Catalysed by enoyl-[acyl-carrier protein] reductase I: HPOKI828_01050.
10. Pimeloyl-[acyl-carrier protein] methyl ester => Pimeloyl-[acyl-carrier protein]. Reaction R09725. No gene is listed for this step.

## Further reactions
  8-Amino-7-(carboxyamino)nonanoate => Dethiobiotin. 8-Amino-7-(carboxyamino)nonanoate + ATP <=> Dethiobiotin + ADP + Orthophosphate (R12934, EC 6.3.3.3). Catalysed by dethiobiotin synthetase: HPOKI828_07895.
  Biotin => Biotinyl-5'-AMP. ATP + Biotin <=> Diphosphate + Biotinyl-5'-AMP (R01074, EC 6.3.4.15). Catalysed by BirA family transcriptional regulator, biotin operon repressor / biotin---[acetyl-CoA-carboxylase] ligase: HPOKI828_05675.
  Biotinyl-5'-AMP => Holo-[carboxylase]. Biotinyl-5'-AMP + Apo-[carboxylase] <=> AMP + Holo-[carboxylase] (R05145, EC 6.3.4.15). Catalysed by BirA family transcriptional regulator, biotin operon repressor / biotin---[acetyl-CoA-carboxylase] ligase: HPOKI828_05675.

This pathway is Biotin metabolism - Helicobacter pylori oki828.
KEGG pathway hpyh00780
Class: Metabolism > Metabolism of cofactors and vitamins

## Modules complete in this genome
  Biotin biosynthesis, pimeloyl-ACP/CoA => biotin (M00123)
